Sulfur cycle - Cutibacterium acnes 266
KEGG pathway paw01320
Organism: Cutibacterium acnes 266 (Prokaryotes > Bacteria > Actinomycetota > Cutibacterium)
Projected from a reference pathway through KEGG orthologs, so not all of it need apply to this organism.
Class: Pathway map

Sulfur is one of the six most common chemical elements CHNOPS that constitute living organisms. This map shows a biogeochemical cycle of sulfur compounds and how different microorganisms are responsible for chemical transformations under different environments including atmospheric, hydrospheric and lithospheric environments. Details of chemical reactions and responsible enzymes are shown in map00920 for Sulfur metabolism. Here chemical transformations are represented by KEGG modules, including sulfur reduction from elemental sulfur to hydrogen sulfide by sulfur-reducing bacteria and archaea, sulfide oxidation from hydrogen sulfide to elemental sulfur by sulfur-oxidizing phototrophs, sulfur oxidataion from thiosulfate to sulfate by sulfur-oxidizing chemotrophs, dissimilatory sulfate reduction by sulfate-reducing bacteria and archaea, and assimilatory sulfate reduction by both prokaryotes and eukaryotes excluding animals.

Reactions:
  Hydrogen sulfide => L-Cysteine. O-Acetyl-L-serine + Hydrogen sulfide <=> L-Cysteine + Acetate (R00897, EC 2.5.1.47). Catalysed by cysteine synthase: cysK (PAZ_c10000).

Modules complete in this genome:
  Cysteine biosynthesis, serine => cysteine (M00021)
